Aminoacyl-tRNA biosynthesis in Methylobacterium sp. (strain 4-46)
Subsystem of Path2Models BMID000000141807, a genome-scale metabolic model of Methylobacterium sp. (strain 4-46). It holds 27 reactions and 62 genes.
The model assigns no subsystems; reactions are grouped by the KEGG pathway of their KEGG reaction, so a group may be only a fragment of its pathway. Arrows are two-way because the pipeline did not curate directions.

1. selenophosphate:L-seryl-tRNASec selenium transferase, EC 2.9.1.1
   H(+) + phosphate + L-selenocysteinyl-tRNA(Sec) ⇌ selenophosphate + L-seryl-tRNA(Sec)  (intracellular)
   Genes: M446_2152 or MetaCyc_GI2I_2164_MONOMER

2. L-serine:tRNASec ligase (AMP-forming), EC 6.1.1.11
   H(+) + ATP + L-serine + tRNA(Sec) ⇌ diphosphate(3-) + AMP + L-seryl-tRNA(Sec)  (intracellular)
   Genes: M446_6577 or MetaCyc_GI2I_6656_MONOMER

3. L-glutamate:tRNA(Glu) ligase (AMP-forming), EC 6.1.1.17, 6.1.1.24
   ATP + L-glutamate + tRNA(Glu) ⇌ diphosphate(3-) + AMP + L-glutamyl-tRNA(Glu)  (intracellular)
   Genes: M446_0647 or M446_2622 or MetaCyc_GI2I_652_MONOMER or MetaCyc_GI2I_2643_MONOMER or MetaCyc_GI2I_4930_MONOMER

4. Glu-tRNA(Gln):L-glutamine amido-ligase(ADP-forming), EC 6.3.5.7
   H2O + ATP + L-glutamine zwitterion + L-glutamyl-tRNA(Glu) ⇌ 2 H(+) + ADP + L-glutamate + Gln-tRNA(Gln) + phosphate  (intracellular)
   Genes: M446_0454 or M446_2141 or M446_3159 or M446_4041 or M446_4336 or M446_4338 or M446_4339 or M446_4618 or M446_5041 or MetaCyc_GI2I_4378_MONOMER or MetaCyc_GI2I_4380_MONOMER or MetaCyc_GI2I_4381_MONOMER

5. L-Glutamine:tRNA(Gln) ligase (AMP-forming), EC 6.1.1.18
   H(+) + diphosphate(3-) + AMP + Gln-tRNA(Gln) ⇌ ATP + L-glutamine zwitterion + tRNA(Gln)  (intracellular)

6. Asp-tRNA(Asn):L-glutamine amido-ligase (ADP-forming), EC 6.3.5.6
   H2O + ATP + L-glutamine zwitterion + L-aspartyl-tRNA(Asn) ⇌ 2 H(+) + ADP + L-glutamate + Asn-tRNA(Asn) + phosphate  (intracellular)
   Genes: M446_0454 or M446_2141 or M446_3159 or M446_4041 or M446_4336 or M446_4338 or M446_4339 or M446_4618 or M446_5041 or MetaCyc_GI2I_4378_MONOMER or MetaCyc_GI2I_4381_MONOMER

7. L-Asparagine:tRNA(Asn) ligase (AMP-forming), EC 6.1.1.22
   H(+) + diphosphate(3-) + AMP + Asn-tRNA(Asn) ⇌ L-asparagine zwitterion + ATP + tRNA(Asn)  (intracellular)

8. L-Aspartate:tRNAAsp ligase (AMP-forming), EC 6.1.1.-, 6.1.1.23
   ATP + L-aspartate(1-) + tRNA(Asn) ⇌ diphosphate(3-) + AMP + L-aspartyl-tRNA(Asn)  (intracellular)

9. L-Aspartate:tRNA(Asp) ligase (AMP-forming), EC 6.1.1.12, 6.1.1.23
   ATP + L-aspartate(1-) + tRNA(Asp) ⇌ diphosphate(3-) + AMP + L-aspartyl-tRNA(Asn)  (intracellular)
   Genes: M446_2465 or MetaCyc_GI2I_2478_MONOMER

10. L-Isoleucine:tRNA(Ile) ligase (AMP-forming), EC 6.1.1.5
   H(+) + diphosphate(3-) + AMP + L-isoleucyl-tRNA(Ile) ⇌ L-isoleucine zwitterion + ATP + tRNA(Ile)  (intracellular)
   Genes: M446_2220 or MetaCyc_GI2I_2232_MONOMER

11. L-Histidine:tRNA(His) ligase (AMP-forming), EC 6.1.1.21
   H(+) + diphosphate(3-) + AMP + L-histidyl-tRNA(His) ⇌ L-histidine zwitterion + ATP + tRNA(His)  (intracellular)
   Genes: M446_2647 or MetaCyc_GI2I_2668_MONOMER

12. L-Phenylalanine:tRNA(Ala) ligase (AMP-forming), EC 6.1.1.20
   H(+) + diphosphate(3-) + AMP + L-phenylalanyl-tRNA(Phe) ⇌ ATP + tRNA(Phe) + L-phenylalanine  (intracellular)
   Genes: M446_5318 or M446_5319 or MetaCyc_GI2I_5377_MONOMER or MetaCyc_GI2I_5376_MONOMER

13. L-Arginine:tRNA(Arg) ligase (AMP-forming), EC 6.1.1.19
   2 H(+) + diphosphate(3-) + AMP + Arg-tRNA(Arg) ⇌ ATP + L-argininium(1+) + tRNA(Arg)  (intracellular)
   Genes: M446_2480 or MetaCyc_GI2I_2493_MONOMER

14. L-Cysteine:tRNA(Cys) ligase (AMP-forming), EC 6.1.1.16
   H(+) + ATP + L-cysteine zwitterion + tRNA(Cys) ⇌ diphosphate(3-) + AMP + L-cysteinyl-tRNA(Cys)  (intracellular)
   Genes: M446_0459 or MetaCyc_GI2I_464_MONOMER

15. glycine:tRNA(Gly) ligase (AMP-forming), EC 6.1.1.14
   H(+) + diphosphate(3-) + AMP + glycyl-tRNA(Gly) ⇌ glycine + ATP + tRNA(Gly)  (intracellular)
   Genes: M446_2758 or M446_2759 or MetaCyc_GI2I_2779_MONOMER or MetaCyc_GI2I_2780_MONOMER

16. L-Serine:tRNA(Ser) ligase (AMP-forming), EC 6.1.1.11
   H(+) + diphosphate(3-) + AMP + L-seryl-tRNA(Ser) ⇌ ATP + L-serine + tRNA(Ser)  (intracellular)
   Genes: M446_6577 or MetaCyc_GI2I_6656_MONOMER

17. L-Methionine:tRNAMet ligase (AMP-forming), EC 6.1.1.10
   H(+) + diphosphate(3-) + AMP + Met-tRNA(Met) ⇌ ATP + L-methionine zwitterion + tRNA(Met)  (intracellular)
   Genes: M446_6468 or MetaCyc_GI2I_6545_MONOMER

18. L-Valine:tRNAVal ligase (AMP-forming), EC 6.1.1.9
   H(+) + diphosphate(3-) + AMP + L-valyl-tRNA(Val) ⇌ L-valine zwitterion + ATP + tRNA(Val)  (intracellular)
   Genes: M446_5880 or MetaCyc_GI2I_5948_MONOMER

19. L-Alanine:tRNA(Ala) ligase (AMP-forming), EC 6.1.1.7
   H(+) + diphosphate(3-) + AMP + Ala-tRNA(Ala) ⇌ ATP + L-alanine zwitterion + tRNA(Ala)  (intracellular)
   Genes: M446_5834 or MetaCyc_GI2I_5900_MONOMER

20. L-Lysine:tRNALys ligase (AMP-forming), EC 6.1.1.6
   H(+) + ATP + L-lysinium(1+) + MNXM95609 ⇌ diphosphate(3-) + AMP + L-lysyl-tRNA(Lys)  (intracellular)
   Genes: M446_0378 or M446_6283 or MetaCyc_GI2I_382_MONOMER or MetaCyc_GI2I_6359_MONOMER

21. L-Leucine:tRNA(Leu) ligase (AMP-forming), EC 6.1.1.4
   H(+) + diphosphate(3-) + AMP + Leu-tRNA(Leu) ⇌ L-leucine zwitterion + ATP + tRNA(Leu)  (intracellular)
   Genes: M446_1404 or MetaCyc_GI2I_1414_MONOMER

22. L-Threonine:tRNA(Thr) ligase (AMP-forming), EC 6.1.1.3
   H(+) + diphosphate(3-) + AMP + L-threonyl-tRNA(Thr) ⇌ L-threonine zwitterion + ATP + tRNA(Thr)  (intracellular)
   Genes: M446_6323 or MetaCyc_GI2I_6399_MONOMER

23. L-Tryptophan -tRNA(Trp) ligase (AMP-forming), EC 6.1.1.2
   H(+) + diphosphate(3-) + AMP + L-tryptophyl-tRNA(Trp) ⇌ ATP + tRNA(Trp) + L-tryptophan zwitterion  (intracellular)
   Genes: M446_3413 or MetaCyc_GI2I_3441_MONOMER

24. L-Tyrosine:tRNA(Tyr) ligase (AMP-forming), EC 6.1.1.1
   H(+) + diphosphate(3-) + AMP + L-tyrosyl-tRNA(Tyr) ⇌ ATP + L-tyrosine zwitterion + tRNA(Tyr)  (intracellular)
   Genes: M446_5839 or MetaCyc_GI2I_5905_MONOMER

25. L-proline:tRNA(Pro) ligase (AMP-forming), EC 6.1.1.15
   H(+) + diphosphate(3-) + AMP + L-prolyl-tRNA(Pro) ⇌ L-proline + ATP + tRNA(Pro)  (intracellular)
   Genes: M446_4408 or MetaCyc_GI2I_4453_MONOMER

26. L-Glutamate:tRNA(Gln) ligase (AMP-forming), EC 6.1.1.24
   H(+) + ATP + tRNA(Gln) + L-glutamate ⇌ diphosphate(3-) + AMP + L-glutamyl-tRNA(Glu)  (intracellular)
   Genes: MetaCyc_GI2I_652_MONOMER

27. 10-Formyltetrahydrofolate:L-methionyl-tRNA N-formyltransferase, EC 2.1.2.9
   (6S)-5,6,7,8-tetrahydrofolate + N-formylmethionyl-tRNA(fMet) ⇌ 10-formyltetrahydrofolate(2-) + Met-tRNA(Met)  (intracellular)
   Genes: M446_2572 or M446_4239 or M446_5456

Genes: M446_2152, MetaCyc_GI2I_2164_MONOMER, M446_2572, M446_4239, M446_5456, M446_0647, M446_2622, MetaCyc_GI2I_652_MONOMER, MetaCyc_GI2I_2643_MONOMER, MetaCyc_GI2I_4930_MONOMER, M446_2220, MetaCyc_GI2I_2232_MONOMER, M446_2647, MetaCyc_GI2I_2668_MONOMER, M446_5318, M446_5319, MetaCyc_GI2I_5377_MONOMER, MetaCyc_GI2I_5376_MONOMER, M446_2480, MetaCyc_GI2I_2493_MONOMER, M446_0459, MetaCyc_GI2I_464_MONOMER, M446_2758, M446_2759, MetaCyc_GI2I_2779_MONOMER, MetaCyc_GI2I_2780_MONOMER, M446_2465, MetaCyc_GI2I_2478_MONOMER, M446_6577, MetaCyc_GI2I_6656_MONOMER, M446_6468, MetaCyc_GI2I_6545_MONOMER, M446_5880, MetaCyc_GI2I_5948_MONOMER, M446_5834, MetaCyc_GI2I_5900_MONOMER, M446_0378, M446_6283, MetaCyc_GI2I_382_MONOMER, MetaCyc_GI2I_6359_MONOMER, M446_1404, MetaCyc_GI2I_1414_MONOMER, M446_6323, MetaCyc_GI2I_6399_MONOMER, M446_3413, MetaCyc_GI2I_3441_MONOMER, M446_5839, MetaCyc_GI2I_5905_MONOMER, M446_4408, MetaCyc_GI2I_4453_MONOMER, M446_0454, M446_2141, M446_3159, M446_4041, M446_4336, M446_4338, M446_4339, M446_4618, M446_5041, MetaCyc_GI2I_4378_MONOMER, MetaCyc_GI2I_4380_MONOMER, MetaCyc_GI2I_4381_MONOMER